SRR9220387.asm1 (Gibbons-Lab/2021_microbiome_course_data): Purine and Pyrimidine Biosynthesis
Organism: an organism or community that the file does not name
31 reactions and 35 genes.
The model file names no subsystems; reactions are grouped by the subsystem or pathway that their identifiers have in BiGG, VMH, KEGG or MetaCyc, so a group may be only a fragment of its pathway.

- 5-amino-1-(5-phospho-D-ribosyl)imidazole-4-carboxylate ⇌ 5-phosphoribosyl-5-carboxyaminoimidazole in the cytosol. Phosphoribosylaminoimidazole carboxylase (mutase rxn) (EC 5.4.99.18), encoded by k141_88_47.
- Aminoimidazole-riboside + ATP → ADP + 5-amino-1-(5-phospho-D-ribosyl)imidazole + 3 H+ in the cytosol. Aminoimidazole riboside kinase, encoded by k141_89_96.
- 5-amino-1-(5-phospho-D-ribosyl)imidazole + ATP + Bicarbonate → 5-phosphoribosyl-5-carboxyaminoimidazole + ADP + H+ + Phosphate in the cytosol. Phosphoribosylaminoimidazole carboxylase (EC 6.3.4.18), encoded by k141_88_48.
- L-Aspartate + Carbamoyl phosphate → N-Carbamoyl-L-aspartate + H+ + Phosphate in the cytosol. Aspartate carbamoyltransferase (EC 2.1.3.2), encoded by k141_2_139 or k141_44_104 or (k141_2_139 and k141_2_140).
- (S)-Dihydroorotate + H2O ⇌ N-Carbamoyl-L-aspartate + H+ in the cytosol. Dihydroorotase (EC 3.5.2.3), encoded by k141_117_11 or k141_16_90 or k141_2_139 or k141_2_98.
- ATP + L-Glutamine + H2O + UTP → ADP + CTP + L-Glutamate + 2 H+ + Phosphate in the cytosol. CTP synthase (glutamine) (EC 6.3.4.2), encoded by k141_37_124.
- (S)-Dihydroorotate + Ubiquinone-8 → Orotate + Ubiquinol-8 in the cytosol. Dihydoorotic acid dehydrogenase (quinone8), encoded by k141_29_90.
- Orotidine 5'-phosphate + Diphosphate ⇌ Orotate + 5-Phospho-alpha-D-ribose 1-diphosphate in the cytosol. Orotate phosphoribosyltransferase (EC 2.4.2.10), encoded by k141_65_46.
- L-Glutamine + H2O + 5-Phospho-alpha-D-ribose 1-diphosphate → L-Glutamate + Diphosphate + 5-Phospho-beta-D-ribosylamine in the cytosol. Glutamine phosphoribosyldiphosphate amidotransferase (EC 2.4.2.14), encoded by k141_89_60.
- ATP + Glycine + 5-Phospho-beta-D-ribosylamine ⇌ ADP + N1-(5-Phospho-D-ribosyl)glycinamide + H+ + Phosphate in the cytosol. Phosphoribosylglycinamide synthase (EC 6.3.4.13), encoded by k141_119_2.
- 10-Formyltetrahydrofolate + N1-(5-Phospho-D-ribosyl)glycinamide ⇌ N2-Formyl-N1-(5-phospho-D-ribosyl)glycinamide + H+ + 5,6,7,8-Tetrahydrofolate in the cytosol. Phosphoribosylglycinamide formyltransferase (EC 2.1.2.2), encoded by k141_119_2 or k141_4_49 or k141_89_219.
- ATP + N2-Formyl-N1-(5-phospho-D-ribosyl)glycinamide + L-Glutamine + H2O → ADP + 2-(Formamido)-N1-(5-phospho-D-ribosyl)acetamidine + L-Glutamate + 2 H+ + Phosphate in the cytosol. Phosphoribosylformylglycinamidine synthase (EC 6.3.5.3), encoded by k141_146_16.
- ATP + 2-(Formamido)-N1-(5-phospho-D-ribosyl)acetamidine → ADP + 5-amino-1-(5-phospho-D-ribosyl)imidazole + H+ + Phosphate in the cytosol. Phosphoribosylaminoimidazole synthase (EC 6.3.3.1), encoded by k141_119_2 or k141_89_218.
- 10-Formyltetrahydrofolate + 5-Amino-1-(5-Phospho-D-ribosyl)imidazole-4-carboxamide ⇌ 5-Formamido-1-(5-phospho-D-ribosyl)imidazole-4-carboxamide + 5,6,7,8-Tetrahydrofolate in the cytosol. Phosphoribosylaminoimidazolecarboxamide formyltransferase (EC 2.1.2.3), encoded by k141_119_1.
- H2O + IMP ⇌ 5-Formamido-1-(5-phospho-D-ribosyl)imidazole-4-carboxamide in the cytosol. IMP cyclohydrolase (EC 2.1.2.3, 3.5.4.10), encoded by k141_119_1.
- ATP + Formate + N1-(5-Phospho-D-ribosyl)glycinamide → ADP + N2-Formyl-N1-(5-phospho-D-ribosyl)glycinamide + H+ + Phosphate in the cytosol. GAR transformylase-T (EC 2.1.2.-), encoded by k141_4_49 or k141_89_219.
- (S)-Dihydroorotate + Menaquinone 8 → Menaquinol 8 + Orotate in the cytosol. Dihydroorotic acid (menaquinone-8), encoded by k141_29_90.
- (S)-Dihydroorotate + O2 → Hydrogen peroxide + Orotate in the cytosol. Dihydoorotic acid dehydrogenase  irreversible (EC 1.3.99.11), encoded by k141_147_99 or k141_29_90.
- H+ + Orotidine 5'-phosphate → CO2 + UMP in the cytosol. Orotidine-5'-phosphate decarboxylase (EC 4.1.1.23), encoded by k141_65_46 or k141_96_61.
- 5-amino-1-(5-phospho-D-ribosyl)imidazole-4-carboxylate + L-Aspartate + ATP → (S)-2-[5-Amino-1-(5-phospho-D-ribosyl)imidazole-4-carboxamido]succinate + ADP + H+ + Phosphate in the cytosol. Phosphoribosylaminoimidazolesuccinocarboxamide synthase (EC 6.3.2.6), encoded by k141_89_194.
- (S)-2-[5-Amino-1-(5-phospho-D-ribosyl)imidazole-4-carboxamido]succinate ⇌ 5-Amino-1-(5-Phospho-D-ribosyl)imidazole-4-carboxamide + Fumarate in the cytosol. Adenylosuccinate lyase (EC 4.3.2.2), encoded by k141_16_21.
- N6-(1,2-Dicarboxyethyl)-AMP ⇌ AMP + Fumarate in the cytosol. Adenylsuccinate lyase (EC 4.3.2.2), encoded by k141_16_21.
- (S)-Dihydroorotate + Fumarate → Orotate + Succinate in the cytosol. Fumarate dependent DHORD (EC 1.3.98.1), encoded by k141_29_90.
- ATP + Pseudouridine → ADP + H+ + Pseudouridine 5 phosphate in the cytosol. Pseudouridine kinase, encoded by k141_147_118.
- Alpha-D-Ribose 5-phosphate + Uracil ⇌ H2O + Pseudouridine 5 phosphate in the cytosol. YUMP synthetase, encoded by k141_147_117 or k141_152_194 or k141_44_80 or (k141_147_136 and k141_14_26 and k141_164_89).
- L-Aspartate + GTP + IMP → N6-(1,2-Dicarboxyethyl)-AMP + GDP + 2 H+ + Phosphate in the cytosol. Adenylosuccinate synthase (EC 6.3.4.4), encoded by k141_2_207.
- DATP + GMP ⇌ DADP + GDP in the cytosol. Guanylate kinase  GMPdATP (EC 2.7.4.8), encoded by k141_65_52.
- GMP + 2 H+ + NADPH → IMP + NADP+ + Ammonium in the cytosol. GMP reductase (EC 1.7.1.7), encoded by k141_44_36.
- H2O + IMP + NAD+ → H+ + NADH + Xanthosine 5'-phosphate in the cytosol. IMP dehydrogenase (EC 1.1.1.205), encoded by k141_89_228.
- ATP + Ammonium + Xanthosine 5'-phosphate → AMP + GMP + 2 H+ + Diphosphate in the cytosol. GMP synthase (EC 6.3.5.2), encoded by k141_89_227.
- ATP + L-Glutamine + H2O + Xanthosine 5'-phosphate → AMP + L-Glutamate + GMP + 2 H+ + Diphosphate in the cytosol. GMP synthase (EC 6.3.5.2), encoded by k141_89_227.